ecModel_batch_improved (Yeast-Species-GEMs, ec_yHMPu5000034710_Kluyveromyces_dobzhanskii_GEM): Ubiquinone and other terpenoid-quinone biosynthesis
Organism: an organism that the file does not name
13 reactions and 11 genes.

1. 2-hexaprenyl-6-methoxyphenol monooxygenase (No1)
   2-hexaprenyl-6-methoxyphenol [mitochondrion] + oxygen [mitochondrion] + 5.6689e-06 prot_A0A0A8L1B3 [cytoplasm] + 5.6689e-06 prot_A0A0A8L3K3 [cytoplasm] + 5.6689e-06 prot_A0A0A8L3V4 [cytoplasm] + 5.6689e-06 prot_A0A0A8L457 [cytoplasm] + 5.6689e-06 prot_A0A0A8L5D4 [cytoplasm] + 5.6689e-06 prot_A0A0A8L744 [cytoplasm] + 5.6689e-06 prot_A0A0A8L7P2 [cytoplasm] -> 2-hexaprenyl-6-methoxy-1,4-benzoquinone [mitochondrion] + H2O [mitochondrion]
   Genes: A0A0A8L744_9SACH and A0A0A8L1B3_9SACH and A0A0A8L3V4_9SACH and A0A0A8L457_9SACH and A0A0A8L5D4_9SACH and A0A0A8L3K3_9SACH and A0A0A8L7P2_9SACH

2. 2-hexaprenyl-6-methoxy-1,4-benzoquinone methyltransferase (No1)
   2-hexaprenyl-6-methoxy-1,4-benzoquinone [mitochondrion] + S-adenosyl-L-methionine [mitochondrion] + 3.9683e-05 prot_A0A0A8L1B3 [cytoplasm] + 3.9683e-05 prot_A0A0A8L3K3 [cytoplasm] + 3.9683e-05 prot_A0A0A8L3V4 [cytoplasm] + 3.9683e-05 prot_A0A0A8L457 [cytoplasm] + 3.9683e-05 prot_A0A0A8L5D4 [cytoplasm] + 3.9683e-05 prot_A0A0A8L744 [cytoplasm] + 3.9683e-05 prot_A0A0A8L7P2 [cytoplasm] -> 2-hexaprenyl-6-methoxy-3-methyl-1,4-benzoquinone [mitochondrion] + H+ [mitochondrion] + S-adenosyl-L-homocysteine [mitochondrion]
   Genes: A0A0A8L744_9SACH and A0A0A8L1B3_9SACH and A0A0A8L3V4_9SACH and A0A0A8L457_9SACH and A0A0A8L5D4_9SACH and A0A0A8L3K3_9SACH and A0A0A8L7P2_9SACH

3. quinone oxidoreductase (No1)
   2-hexaprenyl-6-methoxy-3-methyl-1,4-benzoquinone [mitochondrion] + H+ [mitochondrion] + NADH [mitochondrion] + oxygen [mitochondrion] + 0.00020425 prot_A0A0A8L1B3 [cytoplasm] + 0.00020425 prot_A0A0A8L3K3 [cytoplasm] + 0.00020425 prot_A0A0A8L3V4 [cytoplasm] + 0.00020425 prot_A0A0A8L457 [cytoplasm] + 0.00020425 prot_A0A0A8L5D4 [cytoplasm] + 0.00020425 prot_A0A0A8L744 [cytoplasm] + 0.00020425 prot_A0A0A8L7P2 [cytoplasm] -> 2-hexaprenyl-5-hydroxy-6-methoxy-3-methyl-1,4-benzoquinone [mitochondrion] + H2O [mitochondrion] + NAD [mitochondrion]
   Genes: A0A0A8L744_9SACH and A0A0A8L1B3_9SACH and A0A0A8L3V4_9SACH and A0A0A8L457_9SACH and A0A0A8L5D4_9SACH and A0A0A8L3K3_9SACH and A0A0A8L7P2_9SACH

4. hexaprenyldihydroxybenzoate methyltransferase (No1)
   2-hexaprenyl-5-hydroxy-6-methoxy-3-methyl-1,4-benzoquinone [mitochondrion] + H+ [mitochondrion] + S-adenosyl-L-methionine [mitochondrion] + 3.9683e-05 prot_A0A0A8L1B3 [cytoplasm] + 3.9683e-05 prot_A0A0A8L3K3 [cytoplasm] + 3.9683e-05 prot_A0A0A8L3V4 [cytoplasm] + 3.9683e-05 prot_A0A0A8L457 [cytoplasm] + 3.9683e-05 prot_A0A0A8L5D4 [cytoplasm] + 3.9683e-05 prot_A0A0A8L744 [cytoplasm] + 3.9683e-05 prot_A0A0A8L7P2 [cytoplasm] -> S-adenosyl-L-homocysteine [mitochondrion] + ubiquinol-6 [mitochondrion]
   Genes: A0A0A8L744_9SACH and A0A0A8L1B3_9SACH and A0A0A8L3V4_9SACH and A0A0A8L457_9SACH and A0A0A8L5D4_9SACH and A0A0A8L3K3_9SACH and A0A0A8L7P2_9SACH

5. hydroxybenzoate octaprenyltransferase (No1)
   4-hydroxybenzoate [mitochondrion] + hexaprenyl diphosphate [mitochondrion] + 8.4175e-05 prot_A0A0A8LA89 [cytoplasm] -> 3-hexaprenyl-4-hydroxybenzoic acid [mitochondrion] + diphosphate [mitochondrion]
   Genes: A0A0A8LA89_9SACH

6. S-adenosyl-L-methionine:3-hexaprenyl-4,5-dihydroxylate O-methyltransferase (No1)
   3-hexaprenyl-4,5-dihydroxybenzoic acid [mitochondrion] + S-adenosyl-L-methionine [mitochondrion] + 3.9683e-05 prot_A0A0A8L1B3 [cytoplasm] + 3.9683e-05 prot_A0A0A8L3K3 [cytoplasm] + 3.9683e-05 prot_A0A0A8L3V4 [cytoplasm] + 3.9683e-05 prot_A0A0A8L457 [cytoplasm] + 3.9683e-05 prot_A0A0A8L5D4 [cytoplasm] + 3.9683e-05 prot_A0A0A8L744 [cytoplasm] + 3.9683e-05 prot_A0A0A8L7P2 [cytoplasm] -> 3-hexaprenyl-4-hydroxy-5-methoxybenzoic acid [mitochondrion] + H+ [mitochondrion] + S-adenosyl-L-homocysteine [mitochondrion]
   Genes: A0A0A8L744_9SACH and A0A0A8L1B3_9SACH and A0A0A8L3V4_9SACH and A0A0A8L457_9SACH and A0A0A8L5D4_9SACH and A0A0A8L3K3_9SACH and A0A0A8L7P2_9SACH

7. 2-aminoadipate transaminase, EC 2.6.1.39, 2.6.1.57, 2.6.1.7
   2-oxoadipic acid + L-glutamate -> 2-oxoglutarate + L-2-aminoadipate  (cytoplasm)
   Genes: A0A0A8L7B9_9SACH or A0A0A8LC42_9SACH or A0A0A8LB13_9SACH

8. phenylalanine transaminase, EC 2.6.1.39, 2.6.1.57
   2-oxoglutarate + L-phenylalanine -> keto-phenylpyruvate + L-glutamate  (cytoplasm)
   Genes: A0A0A8LC42_9SACH

9. phenylalanine transaminase (reversible), EC 2.6.1.39, 2.6.1.57
   keto-phenylpyruvate + L-glutamate -> 2-oxoglutarate + L-phenylalanine  (cytoplasm)
   Genes: A0A0A8LC42_9SACH

10. tryptophan transaminase, EC 2.6.1.39, 2.6.1.57
   2-oxoglutarate + L-tryptophan -> indole-3-pyruvate + L-glutamate  (cytoplasm)
   Genes: A0A0A8LC42_9SACH

11. tyrosine transaminase, EC 2.6.1.39, 2.6.1.57
   3-(4-hydroxyphenyl)pyruvate + L-glutamate -> 2-oxoglutarate + L-tyrosine  (cytoplasm)
   Genes: A0A0A8LC42_9SACH

12. 2-aminoadipate transaminase (reversible), EC 2.6.1.39, 2.6.1.57, 2.6.1.7
   2-oxoglutarate + L-2-aminoadipate -> 2-oxoadipic acid + L-glutamate  (cytoplasm)
   Genes: A0A0A8L7B9_9SACH or A0A0A8LC42_9SACH or A0A0A8LB13_9SACH

13. tyrosine transaminase (reversible), EC 2.6.1.39, 2.6.1.57
   2-oxoglutarate + L-tyrosine -> 3-(4-hydroxyphenyl)pyruvate + L-glutamate  (cytoplasm)
   Genes: A0A0A8LC42_9SACH

Genes: A0A0A8L7B9_9SACH, A0A0A8LC42_9SACH, A0A0A8LB13_9SACH, A0A0A8L744_9SACH, A0A0A8L1B3_9SACH, A0A0A8L3V4_9SACH, A0A0A8L457_9SACH, A0A0A8L5D4_9SACH, A0A0A8L3K3_9SACH, A0A0A8L7P2_9SACH, A0A0A8LA89_9SACH